iSM517 (mathomics/ecosystem): Amino Acid Metabolism
Organism: an organism or community that the file does not name
3 reactions and 3 genes.
The model file names no subsystems; reactions are grouped by the subsystem or pathway that their identifiers have in BiGG, VMH, KEGG or MetaCyc, so a group may be only a fragment of its pathway.

1. cut_Pyridoxal-5-phosphate synthase
   cut_Glyceraldehyde 3-phosphate + cut_Alpha-D-Ribose 5-phosphate + cut_L-Glutamine => 3 cut_H2O + cut_Phosphate + cut_Pyridoxal 5'-phosphate + cut_L-Glutamate + cut_H+  (cytosol)
   Genes: B471_RS0112240 and B471_RS0112245

2. cut_Ornithine transacetylase, EC 2.3.1.35
   cut_N2-Acetyl-L-ornithine + cut_L-Glutamate <=> cut_N-Acetyl-L-glutamate + cut_Ornithine  (cytosol)
   Genes: B471_RS0117540

3. cut_L-alanine dehydrogenase, EC 1.4.1.1
   cut_H2O + cut_Nicotinamide adenine dinucleotide + cut_L-Alanine => cut_Nicotinamide adenine dinucleotide - reduced + cut_Pyruvate + cut_Ammonium + cut_H+  (cytosol)